Cardiolipin Biosynthesis CL(22:5(4Z,7Z,10Z,13Z,16Z)/20:2(11Z,14Z)/22:6(4Z,7Z,10Z,13Z,16Z,19Z)/22:5(4Z,7Z,10Z,13Z,16Z)) (SMP0713706)

Organism: Rattus norvegicus
Category: Metabolite Pathway / Metabolic

Description
Cardiolipin (CL) is an important component of the inner mitochondrial membrane where it constitutes about 20% of the total lipid composition. It is essential for the optimal function of numerous enzymes that are involved in mitochondrial energy metabolism (Wikipedia). Cardiolipin biosynthesis occurs mainly in the mitochondria, but there also exists an alternative synthesis route for CDP-diacylglycerol that takes place in the endoplasmic reticulum. This second route may supplement this pathway. All membrane-localized enzymes are coloured dark green in the image. First, dihydroxyacetone phosphate (or glycerone phosphate) from glycolysis is used by the cytosolic enzyme glycerol-3-phosphate dehydrogenase [NAD(+)] to synthesize sn-glycerol 3-phosphate. Second, the mitochondrial outer membrane enzyme glycerol-3-phosphate acyltransferase esterifies an acyl-group to the sn-1 position of sn-glycerol 3-phosphate to form 1-acyl-sn-glycerol 3-phosphate (lysophosphatidic acid or LPA). Third, the enzyme 1-acyl-sn-glycerol-3-phosphate acyltransferase converts LPA into phosphatidic acid (PA or 1,2-diacyl-sn-glycerol 3-phosphate) by esterifying an acyl-group to the sn-2 position of the glycerol backbone. PA is then transferred to the inner mitochondrial membrane to continue cardiolipin synthesis. Fourth, magnesium-dependent phosphatidate cytidylyltransferase catalyzes the conversion of PA into CDP-diacylglycerol. Fifth, CDP-diacylglycerol--glycerol-3-phosphate 3-phosphatidyltransferase synthesizes phosphatidylglycerophosphate (PGP). Sixth, phosphatidylglycerophosphatase and protein-tyrosine phosphatase dephosphorylates PGP to form phosphatidylglycerol (PG). Last, cardiolipin synthase catalyzes the synthesis of cardiolipin by transferring a phosphatidyl group from a second CDP-diacylglycerol to PG. It requires a divalent metal cation cofactor.

References
PMID 15057822, PMID 22673903, PMID 15489334, PMID 15632090